Pathway: Phenylalanine metabolism - Hydrogenophaga sp. YM1
KEGG pathway hyy00360
Organism: Hydrogenophaga sp. YM1 (Prokaryotes > Bacteria > Betaproteobacteria > Hydrogenophaga)
Derived from the reference map by orthology, which does not show that the pathway is active here.
Class: Metabolism > Amino acid metabolism

[Phenylacetate degradation, phenylaxetate => acetyl-CoA/succinyl-CoA (module M00878, partly present)]
Step 1: Phenylacetic acid => Phenylacetyl-CoA. ATP + Phenylacetic acid + CoA <=> AMP + Diphosphate + Phenylacetyl-CoA (R02539, EC 6.2.1.30). Catalysed by phenylacetate-CoA ligase: paaF (JNX00_17015).
Step 2: Phenylacetyl-CoA => 2-(1,2-Epoxy-1,2-dihydrophenyl)acetyl-CoA. Phenylacetyl-CoA + Oxygen + NADPH + H+ <=> 2-(1,2-Epoxy-1,2-dihydrophenyl)acetyl-CoA + H2O + NADP+ (R09838, EC 1.14.13.149). Catalysed by ring-1,2-phenylacetyl-CoA epoxidase subunit PaaA: paaA (JNX00_03075); ring-1,2-phenylacetyl-CoA epoxidase subunit PaaB: paaB (JNX00_03070); ring-1,2-phenylacetyl-CoA epoxidase subunit PaaC: paaC (JNX00_03065); ring-1,2-phenylacetyl-CoA epoxidase subunit PaaD: paaJ (JNX00_03060); ring-1,2-phenylacetyl-CoA epoxidase subunit PaaE: JNX00_03055.
Step 3: 2-(1,2-Epoxy-1,2-dihydrophenyl)acetyl-CoA <=> 2-Oxepin-2(3H)-ylideneacetyl-CoA (R09837, EC 5.3.3.18). Catalysed by 2-(1,2-epoxy-1,2-dihydrophenyl)acetyl-CoA isomerase: JNX00_17025, JNX00_20580.
Step 4: 2-Oxepin-2(3H)-ylideneacetyl-CoA => 3-Oxo-5,6-dehydrosuberyl-CoA semialdehyde. Reaction R09836. No gene is listed for this step.
Step 5: 3-Oxo-5,6-dehydrosuberyl-CoA semialdehyde => 3-Oxo-5,6-dehydrosuberyl-CoA. Reaction R09820. No gene is listed for this step.
Step 6: 3-Oxo-5,6-dehydrosuberyl-CoA => 5-Carboxy-2-pentenoyl-CoA. 3-Oxo-5,6-dehydrosuberyl-CoA + CoA <=> 5-Carboxy-2-pentenoyl-CoA + Acetyl-CoA (R09839, EC 2.3.1.223). Catalysed by 2-(1,2-epoxy-1,2-dihydrophenyl)acetyl-CoA isomerase: JNX00_17025, JNX00_20580.
Step 7: 5-Carboxy-2-pentenoyl-CoA => (3S)-3-Hydroxyadipyl-CoA. 5-Carboxy-2-pentenoyl-CoA + H2O <=> (3S)-3-Hydroxyadipyl-CoA (R06942, EC 4.2.1.17). Catalysed by enoyl-CoA hydratase: JNX00_17030, JNX00_17780.
Step 8: (3S)-3-Hydroxyadipyl-CoA => 3-Oxoadipyl-CoA. (3S)-3-Hydroxyadipyl-CoA + NAD+ <=> 3-Oxoadipyl-CoA + NADH + H+ (R06941, EC 1.1.1.157). Catalysed by 3-hydroxybutyryl-CoA dehydrogenase: JNX00_13230, JNX00_18135.
Step 9: 3-Oxoadipyl-CoA => Succinyl-CoA. Reaction R00829. No gene is listed for this step.

[Further reactions]
  trans-Cinnamate => cis-3-(3-Carboxyethenyl)-3,5-cyclohexadiene-1,2-diol. trans-Cinnamate + Oxygen + NADH + H+ <=> cis-3-(3-Carboxyethenyl)-3,5-cyclohexadiene-1,2-diol + NAD+ (R06783, EC 1.14.12.19). Catalysed by 3-phenylpropionate/trans-cinnamate dioxygenase ferredoxin reductase component: JNX00_20900.
  trans-3-Hydroxycinnamate => trans-2,3-Dihydroxycinnamate. trans-3-Hydroxycinnamate + Oxygen + NADH + H+ <=> trans-2,3-Dihydroxycinnamate + H2O + NAD+ (R06787, EC 1.14.13.127). Catalysed by 3-(3-hydroxy-phenyl)propionate hydroxylase: JNX00_13370, JNX00_16605.
  2-Hydroxy-2,4-pentadienoate => 4-Hydroxy-2-oxopentanoate. 2-Hydroxy-2,4-pentadienoate + H2O <=> 4-Hydroxy-2-oxopentanoate (R02601, EC 4.2.1.80). Catalysed by 2-keto-4-pentenoate hydratase: JNX00_05685.
  3-(3-Hydroxyphenyl)propanoic acid => 3-(2,3-Dihydroxyphenyl)propanoate. 3-(3-Hydroxyphenyl)propanoic acid + Oxygen + NADH + H+ <=> 3-(2,3-Dihydroxyphenyl)propanoate + H2O + NAD+ (R06786, EC 1.14.13.127). Catalysed by 3-(3-hydroxy-phenyl)propionate hydroxylase: JNX00_13370, JNX00_16605.
  Phenylpropanoate => cis-3-(Carboxy-ethyl)-3,5-cyclo-hexadiene-1,2-diol. Phenylpropanoate + Oxygen + NADH + H+ <=> cis-3-(Carboxy-ethyl)-3,5-cyclo-hexadiene-1,2-diol + NAD+ (R06782, EC 1.14.12.19). Catalysed by 3-phenylpropionate/trans-cinnamate dioxygenase ferredoxin reductase component: JNX00_20900.
  Phenylacetyl-CoA => Phenylacetic acid. Phenylacetyl-CoA + H2O <=> Phenylacetic acid + CoA (R09840, EC 3.1.2.-). Catalysed by acyl-CoA thioesterase: paaI (JNX00_17020).
  Phenylpyruvate <=> L-Phenylalanine. L-Phenylalanine + 2-Oxoglutarate <=> Phenylpyruvate + L-Glutamate (R00694, EC 2.6.1.57, 2.6.1.9). Catalysed by histidinol-phosphate aminotransferase: JNX00_04895, JNX00_10365, JNX00_16860; aromatic-amino-acid transaminase: JNX00_11590.
  D-Phenylalanine => Phenylpyruvate. D-Phenylalanine + H2O + Quinone <=> Phenylpyruvate + Ammonia + Hydroquinone (R01374, EC 1.4.5.1). Catalysed by D-amino-acid dehydrogenase: JNX00_00880, JNX00_02535, JNX00_12850, JNX00_13870.
  Phenylpyruvate => 2-Hydroxyphenylacetate. Phenylpyruvate + Oxygen <=> 2-Hydroxyphenylacetate + CO2 (R01372, EC 1.13.11.27). Catalysed by 4-hydroxyphenylpyruvate dioxygenase: hppD (JNX00_02730).
  D-Phenylalanine <=> Phenylpyruvate. D-Phenylalanine + 2-Oxoglutarate <=> Phenylpyruvate + D-Glutamate (R01582, EC 2.6.1.21). Catalysed by D-alanine transaminase: JNX00_20845.
  2-Phenylacetamide => Phenylacetic acid. 2-Phenylacetamide + H2O <=> Phenylacetic acid + Ammonia (R02540, EC 3.5.1.4). Catalysed by amidase: JNX00_00165, JNX00_03740, JNX00_07030, JNX00_08135.
  L-Phenylalanine => 2-Phenylacetamide. L-Phenylalanine + Oxygen <=> 2-Phenylacetamide + CO2 (R00698, EC 1.11.1.21). Catalysed by catalase-peroxidase: katG (JNX00_02565).
  Phenethylamine <=> Phenylacetaldehyde. Phenethylamine + Oxygen + H2O <=> Phenylacetaldehyde + Ammonia + Hydrogen peroxide (R02613, EC 1.4.3.21). Catalysed by primary-amine oxidase: tynA (JNX00_07025).
  L-Phenylalanine => L-Tyrosine. Tetrahydrobiopterin + L-Phenylalanine + Oxygen <=> Dihydrobiopterin + L-Tyrosine + H2O (R01795, EC 1.14.16.1). Catalysed by phenylalanine-4-hydroxylase: JNX00_02725.

[Compounds on the reference map, across all species]
Pyruvate; Acetyl-CoA; Succinate; L-Phenylalanine; L-Tyrosine; Acetaldehyde; Succinyl-CoA; Fumarate; Phenylpyruvate; trans-Cinnamate; Benzoyl-CoA; Phenylacetyl-CoA; 2-Hydroxy-2,4-pentadienoate; Phenylacetaldehyde; 4-Hydroxyphenylacetate; 3-(2-Hydroxyphenyl)propanoate; trans-2-Hydroxycinnamate; alpha-Oxo-benzeneacetic acid; 3-Oxoadipyl-CoA; D-Phenylalanine; 2-Phenylacetamide; 2-Hydroxy-3-phenylpropenoate; N-Acetyl-L-phenylalanine; 4-Hydroxy-2-oxopentanoate; 3-(2,3-Dihydroxyphenyl)propanoate; Phenylacetylglutamine; 2-Hydroxy-6-oxonona-2,4-diene-1,9-dioate; Phenethylamine; 3-Hydroxyphenylacetate; Phenylacetylglycine; Phenyllactate; Phenylpropanoate; 2-Hydroxyphenylacetate; Phenylethyl alcohol; 2,6-Dihydroxyphenylacetate; Phenylacetic acid; 3-(3-Hydroxyphenyl)propanoic acid; cis-3-(Carboxy-ethyl)-3,5-cyclo-hexadiene-1,2-diol; trans-3-Hydroxycinnamate; cis-3-(3-Carboxyethenyl)-3,5-cyclohexadiene-1,2-diol; trans-2,3-Dihydroxycinnamate; 2-Hydroxy-6-ketononatrienedioate; 5-Carboxy-2-pentenoyl-CoA; (3S)-3-Hydroxyadipyl-CoA; Phenylglyoxylyl-CoA; 3-Oxo-5,6-dehydrosuberyl-CoA; 3-Oxo-5,6-dehydrosuberyl-CoA semialdehyde; 2-Oxepin-2(3H)-ylideneacetyl-CoA; 2-(1,2-Epoxy-1,2-dihydrophenyl)acetyl-CoA; Polyporic acid; Ascocorynin

[Related pathways]
  Glycolysis / Gluconeogenesis; Citrate cycle (TCA cycle); Tyrosine metabolism; Benzoate degradation; Phenylalanine, tyrosine and tryptophan biosynthesis; Styrene degradation
